Generated by homology with MetaCyc database (JunGeng/Microbiota-D3): factor 430 biosynthesis
Organism: Ruminococcus sp.
3 reactions and 1 gene.

reaction | equation | compartment | EC | gene rule | PMID
uroporphyrinogen-III C-methyltransferase;uroporphyrin-III (C2)-methyltransferase;S-adenosyl-L-methionine:uroporphyrinogen-III C-methyltransferase;uroporphyrinogen-III (C2)-methyltransferase | S-Adenosyl-L-methionine + uroporphyrinogen-III → S-adenosyl-L-homocysteine + precorrin-1 + H+ | system | - | YP_007783056.1 | -
uroporphyrinogen-III (C7)-methyltransferase;uroporphyrin-III (C7)-methyltransferase;precorrin-1 C-methyltransferase;S-adenosyl-L-methionine:precorrin-1 C-methyltransferase | precorrin-1 + S-Adenosyl-L-methionine → S-adenosyl-L-homocysteine + precorrin-2 | system | - | YP_007783056.1 | -
precorrin-2 dehydrogenase | precorrin-2 + NAD+ → NADH + 2 H+ + sirohydrochlorin | system | 1.3.1.76 | YP_007783056.1 | -